Lactobacillus parabuchneri strain FAM21731 (Tjmoutinho/Lactobacillus): Lysine biosynthesis
Organism: Lentilactobacillus parabuchneri
7 reactions and 4 genes.
The model file names no subsystems; reactions are grouped by the subsystem or pathway that their identifiers have in BiGG, VMH, KEGG or MetaCyc, so a group may be only a fragment of its pathway.

reaction | equation | compartment | EC | gene rule | PMID
N6-Acetyl-LL-2,6-diaminoheptanedioate amidohydrolase | H2O + N-acetyl-LL-2,6-diaminopimelate <-> Acetate + LL-2,6-Diaminopimelate | cytosol | 3.5.1.47 | 152331_._16_._peg_._1371 | -
LL-2,6-Diaminoheptanedioate 2-epimerase | LL-2,6-Diaminopimelate <-> meso-2,6-Diaminopimelate | cytosol | 5.1.1.7 | 152331_._16_._peg_._1366 | -
meso-2,6-diaminoheptanedioate carboxy-lyase (L-lysine-forming) | H+ + meso-2,6-Diaminopimelate <-> CO2 + L-Lysine | cytosol | 4.1.1.20 | 152331_._16_._peg_._1369 | -
UDP-N-acetylmuramoyl-L-alanyl-D-glutamate:(L)-meso-2,6-diaminoheptanedioate gamma-ligase (ADP-forming) | ATP + meso-2,6-Diaminopimelate + UDP-N-acetylmuramoyl-L-alanyl-D-glutamate -> ADP + Phosphate + H+ + UDP-N-acetylmuramoyl-L-alanyl-D-gamma-glutamyl-meso-2-6-diaminopimelate | cytosol | 6.3.2.13 | - | -
UDP-N-acetylmuramoyl-L-alanyl-D-glutamyl-meso-2,6-diaminoheptanedioate:D-alanyl-D-alanine ligase(ADP-forming) | ATP + Ala-Ala + UDP-N-acetylmuramoyl-L-alanyl-D-gamma-glutamyl-meso-2-6-diaminopimelate -> ADP + Phosphate + H+ + UDP-N-acetylmuramoyl-L-alanyl-D-glutamyl-6-carboxy-L-lysyl-D-alanyl- D-alanine | cytosol | 6.3.2.10, 6.3.2.15 | - | -
rxn03012 | L-2-Amino-6-oxopimelate -> H2O + H+ + tetrahydrodipicolinate | cytosol | 3.5.99.- | - | -
Acetyl-CoA:L-2,3,4,5-tetrahydrodipicolinate N2-acetyltransferase | H2O + Acetyl-CoA + tetrahydrodipicolinate <-> CoA + L-2-Acetamido-6-oxopimelate | cytosol | 2.3.1.89 | 152331_._16_._peg_._1370 | -

Genes: 152331_._16_._peg_._1370, 152331_._16_._peg_._1366, 152331_._16_._peg_._1371, 152331_._16_._peg_._1369